Pyrimidine synthesis in Streptococcus pneumoniae NorthCarolina6A 23
Subsystem of AGORA2 Streptococcus pneumoniae NorthCarolina6A 23, a genome-scale metabolic model of Streptococcus pneumoniae NorthCarolina6A 23, version 2.01. It holds 22 reactions and 15 genes.

1. Carbamoyl-Phosphate Synthase (Glutamine-Hydrolysing), EC 6.3.5.5
   2 ATP + L-glutamine + H2O + Bicarbonate → 2 ADP + Carbamoyl phosphate + L-glutamate + 2 H+ + phosphate  (cytosol)
   Genes: 760887.3.1299_1.peg or 760887.3.1300_4.peg

2. aspartate carbamoyltransferase, EC 2.1.3.2
   L-aspartate + Carbamoyl phosphate → N-Carbamoyl-L-aspartate + H+ + phosphate  (cytosol)
   Genes: 760887.3.1301_5.peg

3. Dihydroorotase, EC 3.5.2.3
   (S)-dihydroorotate + H2O ⇌ N-Carbamoyl-L-aspartate + H+  (cytosol)
   Genes: 760887.3.1194_6.peg

4. CTP Synthase (Glutamine), EC 6.3.4.2
   ATP + L-glutamine + H2O + UTP → ADP + CTP + L-glutamate + 2 H+ + phosphate  (cytosol)
   Genes: 760887.3.550_19.peg

5. Fumarate dependent DHORD, EC 1.3.98.1
   (S)-dihydroorotate + Fumarate → Orotate + Succinate  (cytosol)
   Genes: 760887.3.795_9.peg

6. Orotidine-5-phosphate pyrophosphate phosphoribosyltransferase, EC 2.4.2.10
   Orotate + 5-Phospho-alpha-D-ribose 1-diphosphate → Orotidine 5-phosphate + Diphosphate  (cytosol)
   Genes: 760887.3.733_13.peg

7. Orotidine-5-Phosphate Decarboxylase, EC 4.1.1.23
   H+ + Orotidine 5-phosphate → CO2 + UMP  (cytosol)
   Genes: 760887.3.732_14.peg

8. Uridine Kinase (ATP:Uridine), EC 2.7.1.213, 2.7.1.48
   ATP + Uridine → ADP + H+ + UMP  (cytosol)
   Genes: SPAR146_RS09380

9. cytidine kinase (dCTP:Cytidine), EC 2.7.1.48
   Cytidine + dCTP → CMP + dCDP + H+  (cytosol)
   Genes: SPAR146_RS09380

10. cytidine kinase (dUTP:Cytidine), EC 2.7.1.48
   Cytidine + dUTP → CMP + dUDP + H+  (cytosol)
   Genes: SPAR146_RS09380

11. cytidine kinase (dATP:Cytidine), EC 2.7.1.48
   Cytidine + dATP → CMP + dADP + H+  (cytosol)
   Genes: SPAR146_RS09380

12. cytidine kinase (dGTP:Cytidine), EC 2.7.1.48
   Cytidine + dGTP → CMP + dGDP + H+  (cytosol)
   Genes: SPAR146_RS09380

13. cytidine kinase (dTTP:Cytidine), EC 2.7.1.48
   Cytidine + dTTP → CMP + dTDP + H+  (cytosol)
   Genes: SPAR146_RS09380

14. uridine kinase (GTP:Uridine), EC 2.7.1.48
   GTP + Uridine → GDP + H+ + UMP  (cytosol)
   Genes: SPAR146_RS09380

15. uridine kinase (ITP:Uridine), EC 2.7.1.48
   ITP(3-) + Uridine → H+ + IDP(3-) + UMP  (cytosol)
   Genes: SPAR146_RS09380

16. uridine kinase (UTP:Uridine), EC 2.7.1.48
   Uridine + UTP → H+ + UDP + UMP  (cytosol)
   Genes: SPAR146_RS09380

17. uridine kinase (dCTP:Uridine), EC 2.7.1.48
   dCTP + Uridine → dCDP + H+ + UMP  (cytosol)
   Genes: SPAR146_RS09380

18. uridine kinase (dUTP:Uridine), EC 2.7.1.48
   dUTP + Uridine → dUDP + H+ + UMP  (cytosol)
   Genes: SPAR146_RS09380

19. uridine kinase (dATP:Uridine), EC 2.7.1.48
   dATP + Uridine → dADP + H+ + UMP  (cytosol)
   Genes: SPAR146_RS09380

20. uridine kinase (dGTP:Uridine), EC 2.7.1.48
   dGTP + Uridine → dGDP + H+ + UMP  (cytosol)
   Genes: SPAR146_RS09380

21. uridine kinase (dTTP:Uridine), EC 2.7.1.48
   dTTP + Uridine → dTDP + H+ + UMP  (cytosol)
   Genes: SPAR146_RS09380

22. yUMP synthetase, EC 4.2.1.70
   alpha-D-Ribose 5-phosphate + uracil ⇌ H2O + Pseudouridine 5-phosphate  (cytosol)
   Genes: (SPAR146_RS11160 and SPAR146_RS09390) or (unknown gene and SPAR146_RS12365 and (SPAR146_RS06905 or SPAR146_RS05125) and unknown gene and SPAR146_RS08120 and unknown gene)

Genes: 760887.3.1301_5.peg, 760887.3.1299_1.peg, 760887.3.1300_4.peg, 760887.3.550_19.peg, 760887.3.795_9.peg, 760887.3.1194_6.peg, 760887.3.732_14.peg, 760887.3.733_13.peg, SPAR146_RS09380, SPAR146_RS11160, SPAR146_RS09390, SPAR146_RS12365, SPAR146_RS06905, SPAR146_RS05125, SPAR146_RS08120